One subsystem of SRR9274899.asm1 (Gibbons-Lab/2021_microbiome_course_data), a genome-scale metabolic model of an organism or community that the file does not name: 5 reactions and 4 genes.
The model file names no subsystems; reactions are grouped by the subsystem or pathway that their identifiers have in BiGG, VMH, KEGG or MetaCyc, so a group may be only a fragment of its pathway.

1. Dihydrodipicolinate reductase (NADH) reversible, EC 1.3.1.26
   2,3-Dihydrodipicolinate + H+ + NADH -> NAD+ + 2,3,4,5-Tetrahydrodipicolinate  (cytosol)
   Genes: k141_53_48

2. L-2,3,4,5-tetrahydrodipicolinate N2-acetyltransferase, EC 2.3.1.-, 2.3.1.89
   Acetyl-CoA + H2O + 2,3,4,5-Tetrahydrodipicolinate <-> CoA + N-Acetyl-L-2-amino-6-oxopimelate  (cytosol)
   Genes: k141_17_32

3. E N-acetyl-L,L-diaminopimelate aminotransferase, EC 2.6.1.-
   L-Glutamate + N-Acetyl-L-2-amino-6-oxopimelate <-> 2-Oxoglutarate + N6-Acetyl-LL-2,6-diaminoheptanedioate  (cytosol)
   Genes: k141_32_82

4. AACT
   Acetyl-CoA + 2-Oxoglutarate + H2O + 2 H+ <-> CoA + 2 Hydroxybutane 1 2 4 tricarboxylate C7H7O7  (cytosol)
   Genes: k141_27_26

5. HICITD
   Homoisocitrate C7H7O7 + NAD+ <-> 2 Oxoadipate + CO2 + 3 H+ + NADH  (cytosol)
   Genes: k141_27_26

Genes: k141_27_26, k141_32_82, k141_53_48, k141_17_32

Subsystem: Lysine biosynthesis